One subsystem of Andres (Talon-Jost/SynCom), a genome-scale metabolic model of an organism or community that the file does not name: 11 reactions and 1 gene.

1. Adenosine:phosphate alpha-D-ribosyltransferase, EC 2.4.2.1
   Phosphate + Adenosine <-> Adenine + Ribose 1-phosphate  (cytosol)
   Genes: gnl_DSMZ_unitig_0_quiver_consensus_6061072_6060356

2. Deoxyadenosine:orthophosphate ribosyltransferase, EC 2.4.2.1
   Phosphate + Deoxyadenosine <-> Adenine + deoxyribose-1-phosphate  (cytosol)
   Genes: gnl_DSMZ_unitig_0_quiver_consensus_6061072_6060356

3. Deoxyguanosine:orthophosphate ribosyltransferase, EC 2.4.2.1
   Phosphate + Deoxyguanosine <-> Guanine + deoxyribose-1-phosphate  (cytosol)
   Genes: gnl_DSMZ_unitig_0_quiver_consensus_6061072_6060356

4. guanosine:phosphate alpha-D-ribosyltransferase, EC 2.4.2.1
   Phosphate + Guanosine <-> Ribose 1-phosphate + Guanine  (cytosol)
   Genes: gnl_DSMZ_unitig_0_quiver_consensus_6061072_6060356

5. inosine:phosphate alpha-D-ribosyltransferase, EC 2.4.2.1
   Phosphate + Inosine <-> Ribose 1-phosphate + HYXN  (cytosol)
   Genes: gnl_DSMZ_unitig_0_quiver_consensus_6061072_6060356

6. Deoxyinosine:orthophosphate ribosyltransferase, EC 2.4.2.1
   Phosphate + Deoxyinosine <-> HYXN + deoxyribose-1-phosphate  (cytosol)
   Genes: gnl_DSMZ_unitig_0_quiver_consensus_6061072_6060356

7. deoxyuridine:orthophosphate 2-deoxy-D-ribosyltransferase, EC 2.4.2.1
   Phosphate + Deoxyuridine <-> Uracil + deoxyribose-1-phosphate  (cytosol)
   Genes: gnl_DSMZ_unitig_0_quiver_consensus_6061072_6060356

8. purine-nucleoside:phosphate ribosyltransferase, EC 2.4.2.1
   Phosphate + Nebularine <-> Ribose 1-phosphate + Purine  (cytosol)
   Genes: gnl_DSMZ_unitig_0_quiver_consensus_6061072_6060356

9. N-Ribosylnicotinamide:orthophosphate ribosyltransferase, EC 2.4.2.1
   Phosphate + N-Ribosylnicotinamide -> H+ + Ribose 1-phosphate + Nicotinamide  (cytosol)
   Genes: gnl_DSMZ_unitig_0_quiver_consensus_6061072_6060356

10. Nicotinate D-ribonucleoside:orthophosphate ribosyltransferase, EC 2.4.2.1
   Phosphate + Nicotinate D-ribonucleoside -> H+ + Ribose 1-phosphate + Niacin  (cytosol)
   Genes: gnl_DSMZ_unitig_0_quiver_consensus_6061072_6060356

11. Xanthosine:orthophosphate ribosyltransferase, EC 2.4.2.1
   Phosphate + Xanthosine -> Ribose 1-phosphate + XAN  (cytosol)
   Genes: gnl_DSMZ_unitig_0_quiver_consensus_6061072_6060356

Subsystem: nucleoside and nucleotide degradation (archaea)